Cysteine and methionine metabolism - Paenibacillus sp. FSL H7-0737
KEGG pathway paej00270
Organism: Paenibacillus sp. FSL H7-0737 (Prokaryotes > Bacteria > Bacilli > Paenibacillus)
Genes are placed on KEGG's reference pathway by orthology. The organism may not use every step.
Class: Metabolism > Amino acid metabolism

Cysteine and methionine are sulfur-containing amino acids. Cysteine is synthesized from serine through different pathways in different organism groups. In bacteria and plants, cysteine is converted from serine (via acetylserine) by transfer of hydrogen sulfide. In animals, methionine-derived homocysteine is used as sulfur source and its condensation product with serine (cystathionine) is converted to cysteine. Cysteine is metabolized to pyruvate in multiple routes. Methionine is an essential amino acid, which animals cannot synthesize. In bacteria and plants, methionine is synthesized from aspartate. S-Adenosylmethionine (SAM), synthesized from methionine and ATP, is a methyl group donor in many important transfer reactions including DNA methylation for regulation of gene expression. SAM may also be used to regenerate methionine in the methionine salvage pathway.

Methionine biosynthesis, aspartate => homoserine => methionine (module M00017, complete in this genome):
(1) L-Aspartate => 4-Phospho-L-aspartate. ATP + L-Aspartate <=> ADP + 4-Phospho-L-aspartate (R00480, EC 2.7.2.4). Catalysed by aspartate kinase: H70737_21990, H70737_18535.
(2) 4-Phospho-L-aspartate => L-Aspartate 4-semialdehyde. L-Aspartate 4-semialdehyde + Orthophosphate + NADP+ <=> 4-Phospho-L-aspartate + NADPH + H+ (R02291, EC 1.2.1.11). Catalysed by aspartate-semialdehyde dehydrogenase: H70737_12310.
(3) L-Aspartate 4-semialdehyde <=> L-Homoserine. L-Homoserine + NAD+ <=> L-Aspartate 4-semialdehyde + NADH + H+ (R01773, EC 1.1.1.3). Catalysed by homoserine dehydrogenase: H70737_24125. Alternatively: L-Homoserine + NADP+ <=> L-Aspartate 4-semialdehyde + NADPH + H+ (R01775, EC 1.1.1.3). Catalysed by homoserine dehydrogenase: H70737_24125.
(4) L-Homoserine <=> O-Succinyl-L-homoserine. Succinyl-CoA + L-Homoserine <=> CoA + O-Succinyl-L-homoserine (R01777, EC 2.3.1.46). Catalysed by homoserine O-succinyltransferase/O-acetyltransferase: H70737_08220.
(5) O-Succinyl-L-homoserine => L-Cystathionine. O-Succinyl-L-homoserine + L-Cysteine <=> L-Cystathionine + Succinate (R03260, EC 2.5.1.48). Catalysed by cystathionine gamma-synthase: H70737_08225.
(6) From the product of step 3: L-Homoserine => O-Phospho-L-homoserine. ATP + L-Homoserine <=> ADP + O-Phospho-L-homoserine (R01771, EC 2.7.1.39). Catalysed by homoserine kinase: H70737_24120.
(7) O-Phospho-L-homoserine => L-Cystathionine. Reaction R13363. No gene is listed for this step.
(8) L-Cystathionine => L-Homocysteine. L-Cystathionine + H2O <=> L-Homocysteine + Ammonia + Pyruvate (R01286, EC 4.4.1.13). Catalysed by cysteine-S-conjugate beta-lyase: H70737_02090, H70737_09895.
(9) L-Homocysteine => L-Methionine. 5-Methyltetrahydrofolate + L-Homocysteine <=> Tetrahydrofolate + L-Methionine (R00946, EC 2.1.1.13). Catalysed by 5-methyltetrahydrofolate--homocysteine methyltransferase: H70737_16775; methionine synthase / methylenetetrahydrofolate reductase (NADH): H70737_11915. Alternatively: 5-Methyltetrahydropteroyltri-L-glutamate + L-Homocysteine <=> Tetrahydropteroyltri-L-glutamate + L-Methionine (R04405, EC 2.1.1.14). Catalysed by 5-methyltetrahydropteroyltriglutamate--homocysteine methyltransferase: H70737_22280.

Cysteine biosynthesis, serine => cysteine (module M00021, complete in this genome):
(1) L-Serine <=> O-Acetyl-L-serine. L-Serine + Acetyl-CoA <=> O-Acetyl-L-serine + CoA (R00586, EC 2.3.1.30). Catalysed by serine O-acetyltransferase: H70737_27670, H70737_09535.
(2) O-Acetyl-L-serine + Hydrogen sulfide => L-Cysteine. O-Acetyl-L-serine + Hydrogen sulfide <=> L-Cysteine + Acetate (R00897, EC 2.5.1.47). Catalysed by cysteine synthase: H70737_00390, H70737_11285, H70737_13780.

Methionine degradation (module M00035, partly present):
(1) L-Methionine => S-Adenosyl-L-methionine. Orthophosphate + Diphosphate + S-Adenosyl-L-methionine <=> ATP + L-Methionine + H2O (R00177, EC 2.5.1.6). Catalysed by S-adenosylmethionine synthetase: H70737_28335.
(2) S-Adenosyl-L-methionine => S-Adenosyl-L-homocysteine. Reaction R04858. No gene is listed for this step.
(3) S-Adenosyl-L-homocysteine => L-Homocysteine. S-Adenosyl-L-homocysteine + H2O <=> Adenosine + L-Homocysteine (R00192, EC 3.13.2.1). Catalysed by adenosylhomocysteinase: H70737_23185.
(4) L-Serine + L-Homocysteine => L-Cystathionine. Reaction R01290. No gene is listed for this step.

Further reactions:
S-Adenosylmethioninamine => 5'-Methylthioadenosine. S-Adenosylmethioninamine + Putrescine <=> 5'-Methylthioadenosine + Spermidine (R01920, EC 2.5.1.16). Catalysed by spermidine synthase: H70737_04340.
5'-Methylthioadenosine => 5-Methylthio-D-ribose. 5'-Methylthioadenosine + H2O <=> Adenine + 5-Methylthio-D-ribose (R01401, EC 3.2.2.9). Catalysed by adenosylhomocysteine nucleosidase: H70737_11770.
5'-Methylthioadenosine => S-Methyl-5-thio-D-ribose 1-phosphate. 5'-Methylthioadenosine + Orthophosphate <=> Adenine + S-Methyl-5-thio-D-ribose 1-phosphate (R01402, EC 2.4.2.28). Catalysed by purine-nucleoside/S-methyl-5'-thioadenosine phosphorylase / adenosine deaminase: H70737_23075.
S-Adenosyl-L-homocysteine => S-Ribosyl-L-homocysteine. S-Adenosyl-L-homocysteine + H2O <=> S-Ribosyl-L-homocysteine + Adenine (R00194, EC 3.2.2.9). Catalysed by adenosylhomocysteine nucleosidase: H70737_11770.
Methanethiol => L-Methionine. O-Acetyl-L-homoserine + Methanethiol <=> L-Methionine + Acetate (R00651, EC 2.5.1.49). Catalysed by O-acetylhomoserine (thiol)-lyase: H70737_26580.
5'-Methylthioadenosine => 5'-S-Methyl-5'-thioinosine. 5'-Methylthioadenosine + H2O <=> 5'-S-Methyl-5'-thioinosine + Ammonia (R09660, EC 3.5.4.31). Catalysed by 5-methylthioadenosine/S-adenosylhomocysteine deaminase: H70737_20915, H70737_25195.
S-Inosyl-L-homocysteine => S-Adenosyl-L-homocysteine. S-Adenosyl-L-homocysteine + H2O <=> S-Inosyl-L-homocysteine + Ammonia (R00193, EC 3.5.4.28). Catalysed by 5-methylthioadenosine/S-adenosylhomocysteine deaminase: H70737_20915, H70737_25195.
L-Homoserine => O-Acetyl-L-homoserine. Acetyl-CoA + L-Homoserine <=> CoA + O-Acetyl-L-homoserine (R01776, EC 2.3.1.31). Catalysed by homoserine O-succinyltransferase/O-acetyltransferase: H70737_08220.
O-Acetyl-L-homoserine => L-Homocysteine. O-Acetyl-L-homoserine + Hydrogen sulfide <=> L-Homocysteine + Acetate (R01287, EC 2.5.1.49). Catalysed by O-acetylhomoserine (thiol)-lyase: H70737_26580.
O-Acetyl-L-homoserine => L-Homocysteine. O-Acetyl-L-homoserine + Thiosulfate + Thioredoxin + H+ <=> L-Homocysteine + Sulfite + Thioredoxin disulfide + Acetate (R02026). Catalysed by cystathionine gamma-synthase: H70737_08225; O-acetylhomoserine (thiol)-lyase: H70737_26580.
O-Acetyl-L-homoserine => L-Cystathionine. O-Acetyl-L-homoserine + L-Cysteine <=> L-Cystathionine + Acetate (R03217, EC 2.5.1.48). Catalysed by cystathionine gamma-synthase: H70737_08225.
O-Succinyl-L-homoserine => 2-Oxobutanoate. O-Succinyl-L-homoserine + H2O <=> 2-Oxobutanoate + Succinate + Ammonia (R00999, EC 2.5.1.48). Catalysed by cystathionine gamma-synthase: H70737_08225.
2-Oxobutanoate <=> (S)-2-Aminobutanoate. (S)-2-Aminobutanoate + 2-Oxoglutarate <=> 2-Oxobutanoate + L-Glutamate (R10991, EC 2.6.1.42). Catalysed by branched-chain amino acid aminotransferase: H70737_24110.
(S)-2-Aminobutanoate => gamma-L-Glutamyl-L-2-aminobutyrate. ATP + L-Glutamate + (S)-2-Aminobutanoate <=> ADP + Orthophosphate + gamma-L-Glutamyl-L-2-aminobutyrate (R10993, EC 6.3.2.2). Catalysed by glutamate---cysteine ligase: H70737_04100.
2-Oxobutanoate <=> (S)-2-Aminobutanoate. L-Alanine + 2-Oxobutanoate <=> Pyruvate + (S)-2-Aminobutanoate (R10992, EC 2.6.1.44). Catalysed by alanine-glyoxylate transaminase / (R)-3-amino-2-methylpropionate-pyruvate transaminase: H70737_02520.
O-Succinyl-L-homoserine => L-Homocysteine. O-Succinyl-L-homoserine + Hydrogen sulfide <=> L-Homocysteine + Succinate (R01288, EC 2.5.1.48). Catalysed by cystathionine gamma-synthase: H70737_08225.
L-Cysteine <=> Pyruvate. L-Cysteine + H2O <=> Hydrogen sulfide + Pyruvate + Ammonia (R00782, EC 4.4.1.13). Catalysed by cysteine-S-conjugate beta-lyase: H70737_02090, H70737_09895.
Mercaptopyruvate => 3-Mercaptolactate. 3-Mercaptolactate + NAD+ <=> Mercaptopyruvate + NADH + H+ (R03104, EC 1.1.1.27). Catalysed by L-lactate dehydrogenase: ldh (H70737_02185), H70737_16385.
Mercaptopyruvate => Pyruvate. Mercaptopyruvate + Thioredoxin <=> Hydrogen sulfide + Pyruvate + Thioredoxin disulfide (R03105, EC 2.8.1.2). Catalysed by thiosulfate/3-mercaptopyruvate sulfurtransferase: H70737_12820.
L-Cystine => Thiocysteine. L-Cystine + H2O <=> Pyruvate + Ammonia + Thiocysteine (R02408, EC 4.4.1.13). Catalysed by cysteine-S-conjugate beta-lyase: H70737_02090, H70737_09895.
L-Serine => Dehydroalanine. L-Serine <=> Dehydroalanine + H2O (R00590, EC 4.3.1.17). Catalysed by L-serine dehydratase: H70737_02295, H70737_02300.
O-Phospho-L-serine <=> 3-Phosphonooxypyruvate. O-Phospho-L-serine + 2-Oxoglutarate <=> 3-Phosphonooxypyruvate + L-Glutamate (R04173, EC 2.6.1.52). Catalysed by phosphoserine aminotransferase: H70737_08340.
3-Phosphonooxypyruvate <=> 3-Phospho-D-glycerate. 3-Phospho-D-glycerate + NAD+ <=> 3-Phosphonooxypyruvate + NADH + H+ (R01513, EC 1.1.1.95). Catalysed by D-3-phosphoglycerate dehydrogenase / 2-oxoglutarate reductase: H70737_21290.
O-Phospho-L-serine => L-Cysteine. O-Phospho-L-serine + Hydrogen sulfide <=> L-Cysteine + Orthophosphate (R07274, EC 2.5.1.47). Catalysed by cysteine synthase: H70737_00390, H70737_11285, H70737_13780.
L-Methionine S-oxide => L-Methionine. L-Methionine + Thioredoxin disulfide + H2O <=> L-Methionine S-oxide + Thioredoxin (R02025, EC 1.8.4.14). Catalysed by L-methionine (R)-S-oxide reductase: H70737_02950.
(2R)-3-Sulfolactate <=> 3-Sulfopyruvate. (2R)-3-Sulfolactate + NAD+ <=> 3-Sulfopyruvate + NADH + H+ (R07136, EC 1.1.1.37). Catalysed by malate dehydrogenase: H70737_09205.

Compounds on the reference map, across all species:
S-Adenosyl-L-methionine; S-Adenosyl-L-homocysteine; Pyruvate; L-Alanine; L-Aspartate; Glutathione; Sulfate; L-Serine; L-Methionine; Sulfite; L-Cysteine; 2-Oxobutanoate; L-Homocysteine; 5'-Methylthioadenosine; 3-Phospho-D-glycerate; L-Homoserine; Hydrogen sulfide; Methanethiol; L-Aspartate 4-semialdehyde; L-Cystine; L-Cysteate; 3-Sulfino-L-alanine; D-Cysteine; Mercaptopyruvate; O-Acetyl-L-serine; O-Phospho-L-serine; O-Acetyl-L-homoserine; O-Succinyl-L-homoserine; S-Adenosylmethioninamine; 4-Methylthio-2-oxobutanoic acid; 1-Aminocyclopropane-1-carboxylate; L-Homocystine; Thiocysteine; Dehydroalanine; L-Cystathionine; (S)-2-Aminobutanoate; L-Methionine S-oxide; 4-Phospho-L-aspartate; 5-Methylthio-D-ribose; N-Formylmethionine; 3-Phosphonooxypyruvate; S-Inosyl-L-homocysteine; S-Ribosyl-L-homocysteine; S-Methyl-5-thio-D-ribose 1-phosphate; S-Methyl-5-thio-D-ribulose 1-phosphate; Nicotianamine; Aminoacyl-L-methionine; S-Glutathionyl-L-cysteine; 3-Sulfinylpyruvate; 3-Sulfopyruvate; 3-Mercaptolactate; S-Sulfo-L-cysteine; Ethylene; 3-(Methylthio)propanoate; Sulfur dioxide; 1-Deoxy-D-xylulose 5-phosphate; HSO3-; (S)-3-Sulfolactate; (2R)-3-Sulfolactate; 1,2-Dihydroxy-5-(methylthio)pent-1-en-3-one; 2,3-Diketo-5-methylthiopentyl-1-phosphate; 2-Hydroxy-3-keto-5-methylthiopentenyl-1-phosphate; N-Acyl-L-homoserine lactone; 5'-S-Methyl-5'-thioinosine; gamma-L-Glutamyl-L-2-aminobutyrate; Ophthalmate; S-Methyl-1-thio-D-xylulose 5-phosphate

Modules complete in this genome:
Cysteine biosynthesis, serine => cysteine (M00021)
Methionine biosynthesis, aspartate => homoserine => methionine (M00017)

Related pathways:
Glycolysis / Gluconeogenesis; Alanine, aspartate and glutamate metabolism; Glycine, serine and threonine metabolism; Valine, leucine and isoleucine biosynthesis; Taurine and hypotaurine metabolism; Glutathione metabolism; Pyruvate metabolism; Propanoate metabolism; Pantothenate and CoA biosynthesis; Terpenoid backbone biosynthesis; Sulfur metabolism
